AGORA2 Staphylococcus aureus M0375: Propanoate metabolism
Organism: Staphylococcus aureus M0375
5 reactions and 7 genes.

1. Acetoacetyl Coenzyme A:Acetate Coa-Transferase, EC 6.2.1.16
   Acetoacetate + ATP + Coenzyme A → Acetoacetyl-CoA + AMP + Diphosphate  (cytosol)
   Genes: (UI5_RS07640 or UI5_RS10695 or UI5_RS07910) and unknown gene

2. 2-Oxobutanoate formate lyase, EC 2.3.1.54
   2-Oxobutanoate + Coenzyme A → Formate + Propanoyl-CoA  (cytosol)
   Genes: UI5_RS07870

3. Phosphate acetyltransferase, EC 2.3.1.8
   hydrogenphosphate + Propanoyl-CoA → Coenzyme A + Propanoyl phosphate  (cytosol)
   Genes: UI5_RS10760

4. Propionate kinase, EC 2.7.2.1
   ADP + Propanoyl phosphate ⇌ ATP + Propionate  (cytosol)
   Genes: UI5_RS16465

5. Acetate Coenzyme A Ligase (ADP-Forming), EC 6.2.1.13
   ATP + Coenzyme A + Propionate → ADP + hydrogenphosphate + Propanoyl-CoA  (cytosol)
   Genes: UI5_RS16575 and unknown gene

Genes: UI5_RS07640, UI5_RS10695, UI5_RS07910, UI5_RS16575, UI5_RS07870, UI5_RS16465, UI5_RS10760